Biosynthesis of vancomycin group antibiotics in Prevotella melaninogenica (strain ATCC 25845 / DSM 7089 / JCM 6325 / VPI 2381 / B282)
Subsystem of Path2Models BMID000000141768, a genome-scale metabolic model of Prevotella melaninogenica (strain ATCC 25845 / DSM 7089 / JCM 6325 / VPI 2381 / B282). It holds 1 reaction and 2 genes.
The model assigns no subsystems; reactions are grouped by the KEGG pathway of their KEGG reaction, so a group may be only a fragment of its pathway. Arrows are two-way because the pipeline did not curate directions.

reaction | equation | compartment | EC | gene rule | PMID
dTDPglucose 4,6-hydro-lyase | H2O + dTDP-4-dehydro-6-deoxy-alpha-D-glucose <=> dTDP-alpha-D-glucose | intracellular | 4.2.1.46 | rfbB [HMPREF0659_A6853] or MetaCyc_GH7V_1846_MONOMER | -